# Metabolic pathways - Phytohabitans flavus (part 5 of 9)
KEGG pathway pfla01100
Organism: Phytohabitans flavus (Prokaryotes > Bacteria > Actinomycetota > Phytohabitans)
The steps and any description are KEGG's general ones. This genome's genes are matched to them by orthology.

## ADP-LDmanHep biosynthesis, sedoheptulose-7P => ADP-LDmanHep (module M00064, partly present)
(3) D-glycero-beta-D-manno-Heptose 1,7-bisphosphate <=> D-glycero-beta-D-manno-Heptose 1-phosphate. Reaction R05647. No gene is listed for this step.
(4) D-glycero-beta-D-manno-Heptose 1-phosphate <=> ADP-D-glycero-beta-D-manno-heptose. ATP + D-glycero-beta-D-manno-Heptose 1-phosphate <=> Diphosphate + ADP-D-glycero-beta-D-manno-heptose (R05644, EC 2.7.7.70). Catalysed by D-beta-D-heptose 7-phosphate kinase / D-beta-D-heptose 1-phosphate adenosyltransferase: hldE_1, hldE_2.
(5) ADP-D-glycero-beta-D-manno-heptose <=> ADP-L-glycero-beta-D-manno-heptose. Reaction R05176. No gene is listed for this step.

## C1-unit interconversion, prokaryotes (module M00140, partly present)
(1) Tetrahydrofolate <=> 5,10-Methylenetetrahydrofolate. 5,10-Methylenetetrahydrofolate + Glycine + H2O <=> Tetrahydrofolate + L-Serine (R00945, EC 2.1.2.1). Catalysed by glycine hydroxymethyltransferase: Pflav_059000, glyA (Pflav_085000).
(2) 5,10-Methylenetetrahydrofolate <=> 5,10-Methenyltetrahydrofolate. 5,10-Methylenetetrahydrofolate + NADP+ <=> 5,10-Methenyltetrahydrofolate + NADPH (R01220, EC 1.5.1.5). Catalysed by methylenetetrahydrofolate dehydrogenase (NADP+) / methenyltetrahydrofolate cyclohydrolase: folD_1 (Pflav_021150), Pflav_053320, folD_2 (Pflav_079120).
(3) 5,10-Methenyltetrahydrofolate <=> 10-Formyltetrahydrofolate. 5,10-Methenyltetrahydrofolate + H2O <=> 10-Formyltetrahydrofolate + H+ (R01655, EC 3.5.4.9). Catalysed by methylenetetrahydrofolate dehydrogenase (NADP+) / methenyltetrahydrofolate cyclohydrolase: folD_1, Pflav_053320, folD_2.
(4) 10-Formyltetrahydrofolate <=> Tetrahydrofolate. Reaction R00943. No gene is listed for this step.

## Histidine degradation, histidine => N-formiminoglutamate => glutamate (module M00045, partly present)
(1) L-Histidine <=> Urocanate. L-Histidine <=> Urocanate + Ammonia (R01168, EC 4.3.1.3). Catalysed by histidine ammonia-lyase: hutH_2 (Pflav_060610).
(2) Urocanate <=> 4-Imidazolone-5-propanoate. 4-Imidazolone-5-propanoate <=> Urocanate + H2O (R02914, EC 4.2.1.49). Catalysed by urocanate hydratase: hutU (Pflav_060560).
(3) 4-Imidazolone-5-propanoate <=> N-Formimino-L-glutamate. 4-Imidazolone-5-propanoate + H2O <=> N-Formimino-L-glutamate (R02288, EC 3.5.2.7). Catalysed by imidazolonepropionase: hutI (Pflav_060600).
(4) N-Formimino-L-glutamate <=> N-Formyl-L-glutamate. Reaction R02286. No gene is listed for this step.
(5) N-Formyl-L-glutamate <=> L-Glutamate. Reaction R00525. No gene is listed for this step.

## Homoprotocatechuate degradation, homoprotocatechuate => 2-oxohept-3-enedioate (module M00533, partly present)
(1) 3,4-Dihydroxyphenylacetate <=> 2-Hydroxy-5-carboxymethylmuconate semialdehyde. Reaction R03303. No gene is listed for this step.
(2) 2-Hydroxy-5-carboxymethylmuconate semialdehyde <=> 5-Carboxymethyl-2-hydroxymuconate. 2-Hydroxy-5-carboxymethylmuconate semialdehyde + NAD+ + H2O <=> 5-Carboxymethyl-2-hydroxymuconate + NADH + H+ (R04418, EC 1.2.1.60). Catalysed by 5-carboxymethyl-2-hydroxymuconic-semialdehyde dehydrogenase: Pflav_030210.
(3) 5-Carboxymethyl-2-hydroxymuconate <=> 5-Carboxy-2-oxohept-3-enedioate. Reaction R04379. No gene is listed for this step.
(4) 5-Carboxy-2-oxohept-3-enedioate <=> 2-Hydroxyhepta-2,4-dienedioate. 5-Carboxy-2-oxohept-3-enedioate <=> 2-Hydroxyhepta-2,4-dienedioate + CO2 (R04380, EC 4.1.1.68). Catalysed by 5-oxopent-3-ene-1,2,5-tricarboxylate decarboxylase / 2-hydroxyhepta-2,4-diene-1,7-dioate isomerase: Pflav_030060.
(5) 2-Hydroxyhepta-2,4-dienedioate <=> 2-Oxohept-3-enedioate. 2-Oxohept-3-enedioate <=> 2-Hydroxyhepta-2,4-dienedioate (R04134, EC 5.3.3.-). Catalysed by 5-oxopent-3-ene-1,2,5-tricarboxylate decarboxylase / 2-hydroxyhepta-2,4-diene-1,7-dioate isomerase: Pflav_030060.

## Isoleucine biosynthesis, pyruvate => 2-oxobutanoate (module M00535, partly present)
(1) Pyruvate <=> (R)-2-Methylmalate. Reaction R07399. No gene is listed for this step.
(2) (R)-2-Methylmalate <=> 2-Methylmaleate. (R)-2-Methylmalate <=> 2-Methylmaleate + H2O (R03896, EC 4.2.1.35). Catalysed by 3-isopropylmalate/(R)-2-methylmalate dehydratase large subunit: leuC; 3-isopropylmalate/(R)-2-methylmalate dehydratase small subunit: leuD.
(3) 2-Methylmaleate <=> D-erythro-3-Methylmalate. 2-Methylmaleate + H2O <=> D-erythro-3-Methylmalate (R03898, EC 4.2.1.35). Catalysed by 3-isopropylmalate/(R)-2-methylmalate dehydratase large subunit: leuC; 3-isopropylmalate/(R)-2-methylmalate dehydratase small subunit: leuD.
(4) D-erythro-3-Methylmalate <=> 2-Oxobutanoate. 2-Oxobutanoate + CO2 + NADH + H+ <=> D-erythro-3-Methylmalate + NAD+ (R00994, EC 1.1.1.85). Catalysed by 3-isopropylmalate dehydrogenase: leuB.

## Guanine ribonucleotide degradation, GMP => Urate (module M00959, partly present)
(1) GMP <=> Guanosine. GMP + H2O <=> Guanosine + Orthophosphate (R01227, EC 3.1.3.5). Catalysed by 5'-nucleotidase: Pflav_018250, Pflav_078980; 5'-nucleotidase: Pflav_049020; 5'/3'-nucleotidase: surE.
(2) Guanosine <=> Guanine. Guanosine + Orthophosphate <=> Guanine + alpha-D-Ribose 1-phosphate (R02147, EC 2.4.2.1). Catalysed by purine-nucleoside phosphorylase: deoD.
(3) Guanine <=> Xanthine. Reaction R01676. No gene is listed for this step.
(4) Xanthine <=> Urate. Reaction R02103 (Pflav_009390, Pflav_009970, Pflav_039700, Pflav_061220, Pflav_072720, Pflav_009370, Pflav_009950, Pflav_039710, Pflav_061210, Pflav_009360, Pflav_009940, yagT, Pflav_061200, Pflav_072680), as in step 1 of module M00546.

## Thiamine salvage pathway, HMP/HET => TMP (module M00899, partly present)
(1) 5-(2-Hydroxyethyl)-4-methylthiazole <=> 4-Methyl-5-(2-phosphooxyethyl)thiazole. Reaction R04448. No gene is listed for this step.
(2) New starting compound: 4-Amino-5-hydroxymethyl-2-methylpyrimidine <=> 4-Amino-2-methyl-5-(phosphooxymethyl)pyrimidine. ATP + 4-Amino-5-hydroxymethyl-2-methylpyrimidine <=> ADP + 4-Amino-2-methyl-5-(phosphooxymethyl)pyrimidine (R03471, EC 2.7.1.49). Catalysed by hydroxymethylpyrimidine/phosphomethylpyrimidine kinase: Pflav_078140.
(3) 4-Amino-2-methyl-5-(phosphooxymethyl)pyrimidine <=> 4-Amino-5-hydroxymethyl-2-methylpyrimidine diphosphate. Reaction R04509 (Pflav_078140), as in step 7 of module M00895.
(4) 4-Amino-5-hydroxymethyl-2-methylpyrimidine diphosphate + 4-Methyl-5-(2-phosphooxyethyl)thiazole <=> Thiamin monophosphate. 4-Amino-5-hydroxymethyl-2-methylpyrimidine diphosphate + 4-Methyl-5-(2-phosphooxyethyl)thiazole <=> Diphosphate + Thiamin monophosphate (R03223, EC 2.5.1.3). Catalysed by thiamine-phosphate pyrophosphorylase: thiE, Pflav_078130.

## Serine biosynthesis, glycerate-3P => serine (module M00020, partly present)
(1) 3-Phospho-D-glycerate <=> 3-Phosphonooxypyruvate. 3-Phospho-D-glycerate + NAD+ <=> 3-Phosphonooxypyruvate + NADH + H+ (R01513, EC 1.1.1.95). Catalysed by D-3-phosphoglycerate dehydrogenase / 2-oxoglutarate reductase: serA_1 (Pflav_043460), Pflav_085130.
(2) 3-Phosphonooxypyruvate <=> O-Phospho-L-serine. O-Phospho-L-serine + 2-Oxoglutarate <=> 3-Phosphonooxypyruvate + L-Glutamate (R04173, EC 2.6.1.52). Catalysed by phosphoserine aminotransferase: serC (Pflav_075540).
(3) O-Phospho-L-serine <=> L-Serine. Reaction R00582. No gene is listed for this step.

## GABA biosynthesis, eukaryotes, putrescine => GABA (module M00135, partly present)
(1) Putrescine <=> N-Acetylputrescine. Reaction R01156. No gene is listed for this step.
(2) N-Acetylputrescine <=> N4-Acetylaminobutanal. N-Acetylputrescine + H2O + Oxygen <=> N4-Acetylaminobutanal + Ammonia + Hydrogen peroxide (R04025, EC 1.4.3.4). Catalysed by monoamine oxidase: Pflav_010590, yobN (Pflav_021900), Pflav_051690.
(3) N4-Acetylaminobutanal <=> 4-Acetamidobutanoate. N4-Acetylaminobutanal + NAD+ + H2O <=> 4-Acetamidobutanoate + NADH + H+ (R05050, EC 1.2.1.3). Catalysed by aldehyde dehydrogenase (NAD+): Pflav_012210, Pflav_043120, Pflav_063970, Pflav_063980.
(4) 4-Acetamidobutanoate <=> 4-Aminobutanoate. Reaction R01987. No gene is listed for this step.

## Grixazone biosynthesis, aspartate 4-semialdehyde => grixazone B (module M00905, partly present)
(1) L-Aspartate 4-semialdehyde <=> 2-Amino-4,5-dihydroxy-6-oxo-7-(phosphooxy)heptanoate. 2-Amino-4,5-dihydroxy-6-oxo-7-(phosphooxy)heptanoate <=> Glycerone phosphate + L-Aspartate 4-semialdehyde (R10673, EC 4.1.2.56). Catalysed by 2-amino-4,5-dihydroxy-6-oxo-7-(phosphooxy)heptanoate synthase: Pflav_059810.
(2) 2-Amino-4,5-dihydroxy-6-oxo-7-(phosphooxy)heptanoate <=> 3-Amino-4-hydroxybenzoate. 2-Amino-4,5-dihydroxy-6-oxo-7-(phosphooxy)heptanoate <=> 3-Amino-4-hydroxybenzoate + Orthophosphate + 2 H2O (R10469, EC 4.1.99.20). Catalysed by 3-amino-4-hydroxybenzoic acid synthase: Pflav_059800.
(3) 3-Amino-4-hydroxybenzoate <=> Grixazone B. Reaction R10720. No gene is listed for this step.

## GDP-DDmanHep biosynthesis, sedoheptulose-7P => GDP-DDmanHep (module M01028, partly present)
(1) Sedoheptulose 7-phosphate <=> D-glycero-alpha-D-manno-Heptose 7-phosphate (R09769, EC 5.3.1.28). Catalysed by D-sedoheptulose 7-phosphate isomerase: gmhA_1, Pflav_030430, gmhA_2, Pflav_041370, gmhA_3.
(2) D-glycero-alpha-D-manno-Heptose 7-phosphate <=> D-glycero-alpha-D-manno-Heptose 1,7-bisphosphate. D-glycero-alpha-D-manno-Heptose 7-phosphate + ATP <=> D-glycero-alpha-D-manno-Heptose 1,7-bisphosphate + ADP (R09770, EC 2.7.1.168). Catalysed by D-glycero-alpha-D-manno-heptose-7-phosphate kinase: Pflav_030370.
(3) D-glycero-alpha-D-manno-Heptose 1,7-bisphosphate <=> D-glycero-alpha-D-manno-Heptose 1-phosphate. Reaction R09771. No gene is listed for this step.
(4) D-glycero-alpha-D-manno-Heptose 1-phosphate <=> GDP-D-glycero-alpha-D-manno-heptose. Reaction R09772. No gene is listed for this step.

## UDP-Xyl/L-Ara biosynthesis, UDP-Glc => UDP-Xyl => UDP-L-Ala (module M00997, partly present)
(1) UDP-glucose <=> UDP-glucuronate. UDP-glucose + H2O + 2 NAD+ <=> UDP-glucuronate + 2 NADH + 2 H+ (R00286, EC 1.1.1.22). Catalysed by UDPglucose 6-dehydrogenase: Pflav_034740, Pflav_062220, Pflav_073080, udgA (Pflav_073090).
(2) UDP-glucuronate <=> UDP-D-xylose. UDP-glucuronate <=> UDP-D-xylose + CO2 (R01384, EC 4.1.1.35). Catalysed by UDP-glucuronate decarboxylase: Pflav_037030.
(3) UDP-D-xylose <=> UDP-L-arabinose. Reaction R01473. No gene is listed for this step.

## Sulfoquinovose degradation, sulfoglycolytic Embden-Meyerhof pathway, beta-sulfoquinovose => (S)-DHPS (module M01049, partly present)
(1) 6-Sulfo-beta-D-quinovose <=> 6-Deoxy-6-sulfo-D-fructose. Reaction R10765. No gene is listed for this step.
(2) 6-Deoxy-6-sulfo-D-fructose <=> 6-Deoxy-6-sulfo-D-fructose 1-phosphate. ATP + 6-Deoxy-6-sulfo-D-fructose <=> ADP + 6-Deoxy-6-sulfo-D-fructose 1-phosphate (R10970, EC 2.7.1.184). Catalysed by sulfofructose kinase: Pflav_052140.
(3) 6-Deoxy-6-sulfo-D-fructose 1-phosphate <=> (2S)-3-Sulfolactaldehyde. 6-Deoxy-6-sulfo-D-fructose 1-phosphate <=> Glycerone phosphate + (2S)-3-Sulfolactaldehyde (R10760, EC 4.1.2.57). Catalysed by sulfofructosephosphate aldolase: yihT (Pflav_052130).
(4) (2S)-3-Sulfolactaldehyde <=> (2S)-2,3-Dihydroxypropane-1-sulfonate. Reaction R10719. No gene is listed for this step.

## Further reactions
- Acetoacetyl-[acp] <=> (3R)-3-Hydroxybutanoyl-[acyl-carrier protein]. (3R)-3-Hydroxybutanoyl-[acyl-carrier protein] + NADP+ <=> Acetoacetyl-[acp] + NADPH + H+ (R04533, EC 1.1.1.100). Catalysed by 3-oxoacyl-[acyl-carrier protein] reductase: Pflav_027610, fabG_3 (Pflav_030140), fabG_5 (Pflav_032970), Pflav_034550, Pflav_040900, yjdA (Pflav_040920), Pflav_041030, Pflav_041140, Pflav_043860, fabG_9 (Pflav_046910), Pflav_049420, Pflav_065060, Pflav_069540, fabG_11 (Pflav_071490), fabG_12 (Pflav_081760).
- Butyryl-[acp] + Malonyl-[acyl-carrier protein] <=> 3-Oxohexanoyl-[acp]. Butyryl-[acp] + Malonyl-[acyl-carrier protein] <=> 3-Oxohexanoyl-[acp] + CO2 + Acyl-carrier protein (R04952, EC 2.3.1.179). Catalysed by 3-oxoacyl-[acyl-carrier-protein] synthase II: Pflav_007560, Pflav_008100, Pflav_008170, Pflav_008210, Pflav_008260, Pflav_013330, fabF, Pflav_056610, Pflav_056620, Pflav_056890.
- 3-Oxohexanoyl-[acp] <=> (3R)-3-Hydroxyhexanoyl-[acyl-carrier protein]. (3R)-3-Hydroxyhexanoyl-[acyl-carrier protein] + NADP+ <=> 3-Oxohexanoyl-[acp] + NADPH + H+ (R04953, EC 1.1.1.100). Catalysed by 3-oxoacyl-[acyl-carrier protein] reductase: Pflav_027610, fabG_3, fabG_5, Pflav_034550, Pflav_040900, yjdA, Pflav_041030, Pflav_041140, Pflav_043860, fabG_9, Pflav_049420, Pflav_065060, Pflav_069540, fabG_11, fabG_12.
- Hexanoyl-[acp] + Malonyl-[acyl-carrier protein] <=> 3-Oxooctanoyl-[acp]. Hexanoyl-[acp] + Malonyl-[acyl-carrier protein] <=> 3-Oxooctanoyl-[acp] + CO2 + Acyl-carrier protein (R04957, EC 2.3.1.179). Catalysed by 3-oxoacyl-[acyl-carrier-protein] synthase II: Pflav_007560, Pflav_008100, Pflav_008170, Pflav_008210, Pflav_008260, Pflav_013330, fabF, Pflav_056610, Pflav_056620, Pflav_056890.
- 3-Oxooctanoyl-[acp] <=> (3R)-3-Hydroxyoctanoyl-[acyl-carrier protein]. (3R)-3-Hydroxyoctanoyl-[acyl-carrier protein] + NADP+ <=> 3-Oxooctanoyl-[acp] + NADPH + H+ (R04536, EC 1.1.1.100). Catalysed by 3-oxoacyl-[acyl-carrier protein] reductase: Pflav_027610, fabG_3, fabG_5, Pflav_034550, Pflav_040900, yjdA, Pflav_041030, Pflav_041140, Pflav_043860, fabG_9, Pflav_049420, Pflav_065060, Pflav_069540, fabG_11, fabG_12.
- Octanoyl-[acp] + Malonyl-[acyl-carrier protein] <=> 3-Oxodecanoyl-[acp]. Octanoyl-[acp] + Malonyl-[acyl-carrier protein] <=> 3-Oxodecanoyl-[acp] + CO2 + Acyl-carrier protein (R04960, EC 2.3.1.179). Catalysed by 3-oxoacyl-[acyl-carrier-protein] synthase II: Pflav_007560, Pflav_008100, Pflav_008170, Pflav_008210, Pflav_008260, Pflav_013330, fabF, Pflav_056610, Pflav_056620, Pflav_056890.
- 3-Oxodecanoyl-[acp] <=> (3R)-3-Hydroxydecanoyl-[acyl-carrier protein]. (3R)-3-Hydroxydecanoyl-[acyl-carrier protein] + NADP+ <=> 3-Oxodecanoyl-[acp] + NADPH (R04534, EC 1.1.1.100). Catalysed by 3-oxoacyl-[acyl-carrier protein] reductase: Pflav_027610, fabG_3, fabG_5, Pflav_034550, Pflav_040900, yjdA, Pflav_041030, Pflav_041140, Pflav_043860, fabG_9, Pflav_049420, Pflav_065060, Pflav_069540, fabG_11, fabG_12.
- Decanoyl-[acp] + Malonyl-[acyl-carrier protein] <=> 3-Oxododecanoyl-[acp]. Decanoyl-[acp] + Malonyl-[acyl-carrier protein] <=> 3-Oxododecanoyl-[acp] + CO2 + Acyl-carrier protein (R04963, EC 2.3.1.179). Catalysed by 3-oxoacyl-[acyl-carrier-protein] synthase II: Pflav_007560, Pflav_008100, Pflav_008170, Pflav_008210, Pflav_008260, Pflav_013330, fabF, Pflav_056610, Pflav_056620, Pflav_056890.
- 3-Oxododecanoyl-[acp] <=> (3R)-3-Hydroxydodecanoyl-[acyl-carrier protein]. (3R)-3-Hydroxydodecanoyl-[acyl-carrier protein] + NADP+ <=> 3-Oxododecanoyl-[acp] + NADPH + H+ (R04964, EC 1.1.1.100). Catalysed by 3-oxoacyl-[acyl-carrier protein] reductase: Pflav_027610, fabG_3, fabG_5, Pflav_034550, Pflav_040900, yjdA, Pflav_041030, Pflav_041140, Pflav_043860, fabG_9, Pflav_049420, Pflav_065060, Pflav_069540, fabG_11, fabG_12.
- Dodecanoyl-[acyl-carrier protein] + Malonyl-[acyl-carrier protein] <=> 3-Oxotetradecanoyl-[acp]. Dodecanoyl-[acyl-carrier protein] + Malonyl-[acyl-carrier protein] <=> 3-Oxotetradecanoyl-[acp] + CO2 + Acyl-carrier protein (R04726, EC 2.3.1.179). Catalysed by 3-oxoacyl-[acyl-carrier-protein] synthase II: Pflav_007560, Pflav_008100, Pflav_008170, Pflav_008210, Pflav_008260, Pflav_013330, fabF, Pflav_056610, Pflav_056620, Pflav_056890.
- 3-Oxotetradecanoyl-[acp] <=> (3R)-3-Hydroxytetradecanoyl-[acyl-carrier protein]. (3R)-3-Hydroxytetradecanoyl-[acyl-carrier protein] + NADP+ <=> 3-Oxotetradecanoyl-[acp] + NADPH + H+ (R04566, EC 1.1.1.100). Catalysed by 3-oxoacyl-[acyl-carrier protein] reductase: Pflav_027610, fabG_3, fabG_5, Pflav_034550, Pflav_040900, yjdA, Pflav_041030, Pflav_041140, Pflav_043860, fabG_9, Pflav_049420, Pflav_065060, Pflav_069540, fabG_11, fabG_12.
- Tetradecanoyl-[acp] + Malonyl-[acyl-carrier protein] <=> 3-Oxohexadecanoyl-[acp]. Tetradecanoyl-[acp] + Malonyl-[acyl-carrier protein] <=> 3-Oxohexadecanoyl-[acp] + CO2 + Acyl-carrier protein (R04968, EC 2.3.1.179). Catalysed by 3-oxoacyl-[acyl-carrier-protein] synthase II: Pflav_007560, Pflav_008100, Pflav_008170, Pflav_008210, Pflav_008260, Pflav_013330, fabF, Pflav_056610, Pflav_056620, Pflav_056890.
- 3-Oxohexadecanoyl-[acp] <=> (3R)-3-Hydroxypalmitoyl-[acyl-carrier protein]. (3R)-3-Hydroxypalmitoyl-[acyl-carrier protein] + NADP+ <=> 3-Oxohexadecanoyl-[acp] + NADPH + H+ (R04543, EC 1.1.1.100). Catalysed by 3-oxoacyl-[acyl-carrier protein] reductase: Pflav_027610, fabG_3, fabG_5, Pflav_034550, Pflav_040900, yjdA, Pflav_041030, Pflav_041140, Pflav_043860, fabG_9, Pflav_049420, Pflav_065060, Pflav_069540, fabG_11, fabG_12.
- 3-Hydroxypropionyl-CoA <=> Propenoyl-CoA. 3-Hydroxypropionyl-CoA <=> Propenoyl-CoA + H2O (R03045, EC 4.2.1.17). Catalysed by enoyl-CoA hydratase: paaG_4.
- 3-Methylfumaryl-CoA <=> (3S)-Citramalyl-CoA. 3-Methylfumaryl-CoA + H2O <=> (3S)-Citramalyl-CoA (R09282, EC 4.2.1.153). Catalysed by 3-methylfumaryl-CoA hydratase: Pflav_031930.
- Long-chain trans-2-enoyl-[acyl-carrier protein] => Long-chain acyl-[acyl-carrier protein]. Long-chain acyl-[acyl-carrier protein] + NAD+ <=> Long-chain trans-2-enoyl-[acyl-carrier protein] + NADH + H+ (R13261, EC 1.3.1.118). Catalysed by meromycolic acid enoyl-[acyl-carrier protein] reductase: Pflav_049040.
- Very-long-chain trans-2-enoyl-[acyl-carrier protein] => Very-long-chain acyl-[acyl-carrier protein]. Very-long-chain acyl-[acyl-carrier protein] + NAD+ <=> Very-long-chain trans-2-enoyl-[acyl-carrier protein] + NADH + H+ (R13265, EC 1.3.1.118). Catalysed by meromycolic acid enoyl-[acyl-carrier protein] reductase: Pflav_049040.
- Ultra-long-chain mono-unsaturated trans-2-enoyl-[acyl-carrier protein] <=> Ultra-long-chain mono-unsaturated acyl-[acyl-carrier protein]. Ultra-long-chain mono-unsaturated acyl-[acyl-carrier protein] + NAD+ <=> Ultra-long-chain mono-unsaturated trans-2-enoyl-[acyl-carrier protein] + NADH + H+ (R13269, EC 1.3.1.118). Catalysed by meromycolic acid enoyl-[acyl-carrier protein] reductase: Pflav_049040.
- Ultra-long-chain di-unsaturated trans-2-enoyl-[acyl-carrier protein] <=> Ultra-long-chain di-unsaturated acyl-[acyl-carrier protein]. Ultra-long-chain di-unsaturated acyl-[acyl-carrier protein] + NAD+ <=> Ultra-long-chain di-unsaturated trans-2-enoyl-[acyl-carrier protein] + NADH + H+ (R13273, EC 1.3.1.118). Catalysed by meromycolic acid enoyl-[acyl-carrier protein] reductase: Pflav_049040.
- 2-Hydroxymuconate semialdehyde <=> 2-Hydroxymuconate. 2-Hydroxymuconate semialdehyde + NAD+ + H2O <=> 2-Hydroxymuconate + NADH + H+ (R02762, EC 1.2.1.85). Catalysed by aminomuconate-semialdehyde/2-hydroxymuconate-6-semialdehyde dehydrogenase: Pflav_027560.
- gamma-Oxalocrotonate <=> 2-Hydroxy-2,4-pentadienoate. gamma-Oxalocrotonate <=> 2-Hydroxy-2,4-pentadienoate + CO2 (R02602, EC 4.1.1.77). Catalysed by 2-oxo-3-hexenedioate decarboxylase: Pflav_027520.
- 2-Hydroxy-5-methyl-cis,cis-muconic semialdehyde <=> 2-Hydroxy-5-methyl-cis,cis-muconate. 2-Hydroxy-5-methyl-cis,cis-muconic semialdehyde + NAD+ + H2O <=> 2-Hydroxy-5-methyl-cis,cis-muconate + NADH + H+ (R05353, EC 1.2.1.85). Catalysed by aminomuconate-semialdehyde/2-hydroxymuconate-6-semialdehyde dehydrogenase: Pflav_027560.
- 2-Oxo-5-methyl-cis-muconate <=> 2-Hydroxy-cis-hex-2,4-dienoate. 2-Oxo-5-methyl-cis-muconate <=> 2-Hydroxy-cis-hex-2,4-dienoate + CO2 (R05374, EC 4.1.1.77). Catalysed by 2-oxo-3-hexenedioate decarboxylase: Pflav_027520.
- 3-Oxo-OPC8-CoA <=> OPC6-CoA. OPC6-CoA + Acetyl-CoA <=> CoA + 3-Oxo-OPC8-CoA (R07891, EC 2.3.1.16). Catalysed by acetyl-CoA acyltransferase: fadA_1, fadA_2.
- 3-Oxo-OPC6-CoA <=> OPC4-CoA. OPC4-CoA + Acetyl-CoA <=> CoA + 3-Oxo-OPC6-CoA (R07895, EC 2.3.1.16). Catalysed by acetyl-CoA acyltransferase: fadA_1, fadA_2.
- 3-Oxo-OPC4-CoA <=> (+)-7-Isojasmonic acid CoA. (+)-7-Isojasmonic acid CoA + Acetyl-CoA <=> CoA + 3-Oxo-OPC4-CoA (R07899, EC 2.3.1.16). Catalysed by acetyl-CoA acyltransferase: fadA_1, fadA_2.
- (2S)-Ethylmalonyl-CoA <=> (2R)-Ethylmalonyl-CoA (R09979, EC 5.1.99.1). Catalysed by methylmalonyl-CoA/ethylmalonyl-CoA epimerase: mce.
- 2-Oxoglutarate <=> L-Glutamate. L-Glutamate + NADP+ + H2O <=> 2-Oxoglutarate + Ammonia + NADPH + H+ (R00248, EC 1.4.1.13, 1.4.1.3). Catalysed by glutamate dehydrogenase (NAD(P)+): Pflav_090010; glutamate synthase (NADPH) large chain: gltB (Pflav_003800); glutamate synthase (NADPH) small chain: gltD (Pflav_003810).
- D-Erythrose 4-phosphate + Glycerone phosphate <=> Sedoheptulose 1,7-bisphosphate. Sedoheptulose 1,7-bisphosphate <=> Glycerone phosphate + D-Erythrose 4-phosphate (R01829, EC 4.1.2.13). Catalysed by fructose-bisphosphate aldolase, class II: fba; fructose-bisphosphate aldolase, class I: Pflav_029110.
- S-Adenosylmethioninamine <=> 5'-Methylthioadenosine. S-Adenosylmethioninamine + Putrescine <=> 5'-Methylthioadenosine + Spermidine (R01920, EC 2.5.1.16). Catalysed by spermidine synthase: speE1 (Pflav_040020).
- 5'-Methylthioadenosine <=> S-Methyl-5-thio-D-ribose 1-phosphate. 5'-Methylthioadenosine + Orthophosphate <=> Adenine + S-Methyl-5-thio-D-ribose 1-phosphate (R01402, EC 2.4.2.28). Catalysed by 5'-methylthioadenosine phosphorylase: Pflav_061250.
- Cobalt-sirohydrochlorin <=> Cobalt-factor III. Cobalt-sirohydrochlorin + S-Adenosyl-L-methionine <=> Cobalt-factor III + S-Adenosyl-L-homocysteine (R05808, EC 2.1.1.151). Catalysed by precorrin-2 C20-methyltransferase / precorrin-3B C17-methyltransferase: Pflav_005740.
- Cobalt-precorrin 4 <=> Cobalt-precorrin 5A. Cobalt-precorrin 4 + S-Adenosyl-L-methionine <=> Cobalt-precorrin 5A + S-Adenosyl-L-homocysteine (R05810, EC 2.1.1.271). Catalysed by precorrin-4/cobalt-precorrin-4 C11-methyltransferase: cobM.
- Cobalt-precorrin 6 <=> Cobalt-dihydro-precorrin 6. Cobalt-precorrin 6 + NADH + H+ <=> Cobalt-dihydro-precorrin 6 + NAD+ (R05812, EC 1.3.1.106). Catalysed by precorrin-6A/cobalt-precorrin-6A reductase: Pflav_005750.
- Cobalt-dihydro-precorrin 6 <=> Cobalt-precorrin 7. Cobalt-dihydro-precorrin 6 + S-Adenosyl-L-methionine <=> Cobalt-precorrin 7 + S-Adenosyl-L-homocysteine + CO2 (R07774, EC 2.1.1.196). Catalysed by precorrin-6B C5,15-methyltransferase / cobalt-precorrin-6B C5,C15-methyltransferase: cobL.
- Cobalt-precorrin 7 <=> Cobalt-precorrin 8. Cobalt-precorrin 7 + S-Adenosyl-L-methionine <=> Cobalt-precorrin 8 + S-Adenosyl-L-homocysteine (R07775, EC 2.1.1.289). Catalysed by precorrin-6B C5,15-methyltransferase / cobalt-precorrin-6B C5,C15-methyltransferase: cobL.
- Cobalt-precorrin 8 <=> Cobyrinate (R05814, EC 5.4.99.60). Catalysed by precorrin-8X/cobalt-precorrin-8 methylmutase: cobH.
- Cobyrinate <=> Cob(II)yrinate a,c diamide. Cobyrinate + 2 L-Glutamine + 2 ATP + 2 H2O <=> Cob(II)yrinate a,c diamide + 2 L-Glutamate + 2 ADP + 2 Orthophosphate (R05815, EC 6.3.5.11). Catalysed by cobyrinic acid a,c-diamide synthase: cobB_1, Pflav_083670.
- trans-Anhydromevalonate 5-phosphate <=> Isopentenyl phosphate. trans-Anhydromevalonate 5-phosphate <=> Isopentenyl phosphate + CO2 (R12895, EC 4.1.1.126). Catalysed by flavin prenyltransferase: ubiX.
- Chorismate <=> 2-Amino-2-deoxyisochorismate. 2-Amino-2-deoxyisochorismate + L-Glutamate <=> Chorismate + L-Glutamine (R08956, EC 2.6.1.86). Catalysed by 2-amino-4-deoxychorismate synthase: phzE1 (Pflav_059820).
- 2-Amino-2-deoxyisochorismate <=> (5S,6S)-6-Amino-5-hydroxycyclohexa-1,3-diene-1-carboxylate. 2-Amino-2-deoxyisochorismate + H2O <=> (5S,6S)-6-Amino-5-hydroxycyclohexa-1,3-diene-1-carboxylate + Pyruvate (R11463, EC 3.3.2.15). Catalysed by trans-2,3-dihydro-3-hydroxyanthranilic acid synthase: Pflav_059760.
- (5S,6S)-6-Amino-5-hydroxycyclohexa-1,3-diene-1-carboxylate <=> (1R,6S)-6-Amino-5-oxocyclohex-2-ene-1-carboxylate (R09707, EC 5.3.3.17). Catalysed by trans-2,3-dihydro-3-hydroxyanthranilate isomerase: Pflav_065130.
- Dolichyl phosphate D-mannose + [Protein]-L-serine <=> (Man)1 (Ser/Thr)1. Dolichyl phosphate D-mannose + [Protein]-L-serine <=> Dolichyl phosphate + G13027 (R07620, EC 2.4.1.109). Catalysed by dolichyl-phosphate-mannose-protein mannosyltransferase: Pflav_064630.
- (1R,6R)-6-Hydroxy-2-succinylcyclohexa-2,4-diene-1-carboxylate <=> 2-Succinylbenzoate. 2-Succinylbenzoate + H2O <=> (1R,6R)-6-Hydroxy-2-succinylcyclohexa-2,4-diene-1-carboxylate (R04031, EC 4.2.1.113). Catalysed by o-succinylbenzoate synthase: menC (Pflav_053920).
- L-2-Aminoadipate <=> 2-Oxoadipate. L-2-Aminoadipate + 2-Oxoglutarate <=> 2-Oxoadipate + L-Glutamate (R01939, EC 2.6.1.39). Catalysed by 2-aminoadipate transaminase: Pflav_070030, Pflav_071100.
- D-Glycerate <=> 2-Phospho-D-glycerate. D-Glycerate + ATP <=> 2-Phospho-D-glycerate + ADP (R08572, EC 2.7.1.165). Catalysed by glycerate 2-kinase: glxK (Pflav_053490).
- 2-Phosphoglycolate <=> Glycolate. 2-Phosphoglycolate + H2O <=> Glycolate + Orthophosphate (R01334, EC 3.1.3.18). Catalysed by phosphoglycolate phosphatase: Pflav_057460, Pflav_075370.
- Glycolate + Oxygen <=> Glyoxylate + Hydrogen peroxide (R00475, EC 1.1.3.15). Catalysed by glycolate dehydrogenase FAD-linked subunit: Pflav_045220, Pflav_066400, glcD (Pflav_074340); glycolate dehydrogenase FAD-binding subunit: Pflav_073720, Pflav_074330; glycolate dehydrogenase iron-sulfur subunit: Pflav_074310.
- Glyoxylate + L-Glutamate <=> 2-Oxoglutarate + Glycine. Glycine + 2-Oxoglutarate <=> Glyoxylate + L-Glutamate (R00372, EC 2.6.1.-). Catalysed by 2-aminoadipate transaminase: Pflav_070030, Pflav_071100.
- Glyoxylate <=> Glycine. L-Alanine + Glyoxylate <=> Pyruvate + Glycine (R00369, EC 2.6.1.-). Catalysed by 2-aminoadipate transaminase: Pflav_070030, Pflav_071100.
- Malonyl-[acp] methyl ester <=> 3-Ketoglutaryl-[acp] methyl ester. Malonyl-[acp] methyl ester + Malonyl-[acyl-carrier protein] <=> 3-Ketoglutaryl-[acp] methyl ester + CO2 + Acyl-carrier protein (R10115, EC 2.3.1.179). Catalysed by 3-oxoacyl-[acyl-carrier-protein] synthase II: Pflav_007560, Pflav_008100, Pflav_008170, Pflav_008210, Pflav_008260, Pflav_013330, fabF, Pflav_056610, Pflav_056620, Pflav_056890.
- 3-Ketoglutaryl-[acp] methyl ester <=> 3-Hydroxyglutaryl-[acp] methyl ester. 3-Ketoglutaryl-[acp] methyl ester + NADPH + H+ <=> 3-Hydroxyglutaryl-[acp] methyl ester + NADP+ (R10116, EC 1.1.1.100). Catalysed by 3-oxoacyl-[acyl-carrier protein] reductase: Pflav_027610, fabG_3, fabG_5, Pflav_034550, Pflav_040900, yjdA, Pflav_041030, Pflav_041140, Pflav_043860, fabG_9, Pflav_049420, Pflav_065060, Pflav_069540, fabG_11, fabG_12.
- Glutaryl-[acp] methyl ester <=> 3-Ketopimeloyl-[acp] methyl ester. Glutaryl-[acp] methyl ester + Malonyl-[acyl-carrier protein] <=> 3-Ketopimeloyl-[acp] methyl ester + CO2 + Acyl-carrier protein (R10119, EC 2.3.1.179). Catalysed by 3-oxoacyl-[acyl-carrier-protein] synthase II: Pflav_007560, Pflav_008100, Pflav_008170, Pflav_008210, Pflav_008260, Pflav_013330, fabF, Pflav_056610, Pflav_056620, Pflav_056890.
- 3-Ketopimeloyl-[acp] methyl ester <=> 3-Hydroxypimeloyl-[acp] methyl ester. 3-Ketopimeloyl-[acp] methyl ester + NADPH + H+ <=> 3-Hydroxypimeloyl-[acp] methyl ester + NADP+ (R10120, EC 1.1.1.100). Catalysed by 3-oxoacyl-[acyl-carrier protein] reductase: Pflav_027610, fabG_3, fabG_5, Pflav_034550, Pflav_040900, yjdA, Pflav_041030, Pflav_041140, Pflav_043860, fabG_9, Pflav_049420, Pflav_065060, Pflav_069540, fabG_11, fabG_12.
- Demethylmenaquinol <=> Menaquinol. Demethylmenaquinol + S-Adenosyl-L-methionine <=> Menaquinol + S-Adenosyl-L-homocysteine (R09736, EC 2.1.1.163). Catalysed by demethylmenaquinone methyltransferase / 2-methoxy-6-polyprenyl-1,4-benzoquinol methylase: menG.
- Xylitol <=> D-Xylulose. Xylitol + NAD+ <=> D-Xylulose + NADH + H+ (R01896, EC 1.1.1.14). Catalysed by L-iditol 2-dehydrogenase: Pflav_029120, Pflav_052060, Pflav_072160.
- D-Xylulose <=> D-Xylulose 5-phosphate. ATP + D-Xylulose <=> ADP + D-Xylulose 5-phosphate (R01639, EC 2.7.1.17). Catalysed by xylulokinase: xylB_1 (Pflav_014740), Pflav_028950, Pflav_029090, xylB_2 (Pflav_082930).
- p-Tolualdehyde <=> Toluate. p-Tolualdehyde + NADP+ + H2O <=> Toluate + NADPH + H+ (R05289, EC 1.2.1.28). Catalysed by benzaldehyde dehydrogenase (NAD): xylC (Pflav_008000), Pflav_017530.
- 2-Methylbenzaldehyde <=> o-Toluate. 2-Methylbenzaldehyde + NADP+ + H2O <=> o-Toluate + NADPH + H+ (R05663, EC 1.2.1.28). Catalysed by benzaldehyde dehydrogenase (NAD): xylC, Pflav_017530.
- 3-Methylbenzaldehyde <=> m-Methylbenzoate. 3-Methylbenzaldehyde + NADP+ + H2O <=> m-Methylbenzoate + NADPH + H+ (R05664, EC 1.2.1.28). Catalysed by benzaldehyde dehydrogenase (NAD): xylC, Pflav_017530.
- L-Galactose <=> L-Galactono-1,4-lactone. L-Galactose + NAD+ <=> L-Galactono-1,4-lactone + NADH + H+ (R07675, EC 1.1.1.122). Catalysed by D-threo-aldose 1-dehydrogenase: Pflav_037570.
- Isopenicillin N <=> Penicillin N (R04147, EC 5.1.1.17). Catalysed by isopenicillin-N epimerase: Pflav_086350.
- 5,10-Methylenetetrahydromethanopterin <=> 5-Methyl-5,6,7,8-tetrahydromethanopterin. 5,10-Methylenetetrahydromethanopterin + Reduced coenzyme F420 <=> 5-Methyl-5,6,7,8-tetrahydromethanopterin + Coenzyme F420 (R04464, EC 1.5.98.2). Catalysed by 5,10-methylenetetrahydromethanopterin reductase: Pflav_022530, Pflav_030270, Pflav_045200.
- Coenzyme M 7-mercaptoheptanoylthreonine-phosphate heterodisulfide <=> Coenzyme B + Coenzyme M. Coenzyme M 7-mercaptoheptanoylthreonine-phosphate heterodisulfide + Dihydromethanophenazine <=> Coenzyme B + Coenzyme M + Methanophenazine (R04540, EC 1.8.98.1). Catalysed by heterodisulfide reductase subunit D: Pflav_045230.
- Anthraniloyl-CoA <=> 2-Methylquinolin-4-ol. Anthraniloyl-CoA + 2 Malonyl-CoA <=> 2-Methylquinolin-4-ol + 3 CO2 + 3 CoA (R12049, EC 2.3.1.-). Catalysed by acyl carrier protein: Pflav_007550, Pflav_007630, Pflav_032950, acpP (Pflav_054670), Pflav_056630.
- Indoleglycerol phosphate <=> Indole. Indoleglycerol phosphate <=> Indole + D-Glyceraldehyde 3-phosphate (R02340, EC 4.2.1.20). Catalysed by tryptophan synthase alpha chain: trpA; tryptophan synthase beta chain: Pflav_003700.
- Acetate <=> Acetyl-CoA. ATP + Acetate + CoA <=> AMP + Diphosphate + Acetyl-CoA (R00235, EC 6.2.1.1). Catalysed by acetyl-CoA synthetase: Pflav_016840, acsA (Pflav_074900).
- L-Gulonate <=> L-Gulono-1,4-lactone. L-Gulono-1,4-lactone + H2O <=> L-Gulonate (R02933, EC 3.1.1.17). Catalysed by gluconolactonase: Pflav_025420, Pflav_026140, Pflav_045630.
- 5,10-Methylenetetrahydrofolate <=> 5-Methyltetrahydrofolate. 5-Methyltetrahydrofolate + NAD+ <=> 5,10-Methylenetetrahydrofolate + NADH + H+ (R07168, EC 1.5.1.54). Catalysed by methylenetetrahydrofolate reductase (NADH): Pflav_030520, Pflav_090290; methionine synthase / methylenetetrahydrofolate reductase (NADH): metF-2.
- 2-Oxo-3-hydroxy-4-phosphobutanoate <=> O-Phospho-4-hydroxy-L-threonine. O-Phospho-4-hydroxy-L-threonine + 2-Oxoglutarate <=> 2-Oxo-3-hydroxy-4-phosphobutanoate + L-Glutamate (R05085, EC 2.6.1.52). Catalysed by phosphoserine aminotransferase: serC.
- Pyridoxine phosphate <=> Pyridoxal phosphate. Pyridoxine phosphate + Oxygen <=> Hydrogen peroxide + Pyridoxal phosphate (R00278, EC 1.4.3.5). Catalysed by pyridoxamine 5'-phosphate oxidase: pdxH (Pflav_075570).
